A KEGG organism pathway
Organism: Thermoanaerobacter brockii (Prokaryotes > Bacteria > Clostridia > Thermoanaerobacter)
Genes are placed on KEGG's reference pathway by orthology. The organism may not use every step.

## Reaction sequence 1
1. Acetyl-[acyl-carrier protein] + Malonyl-[acyl-carrier protein] => Acetoacetyl-[acp]. Acetyl-[acyl-carrier protein] + Malonyl-[acyl-carrier protein] <=> Acetoacetyl-[acp] + CO2 + Acyl-carrier protein (R04355, EC 2.3.1.179). Catalysed by 3-oxoacyl-[acyl-carrier-protein] synthase II: Thebr_1314.
2. Acetoacetyl-[acp] => (3R)-3-Hydroxybutanoyl-[acyl-carrier protein]. (3R)-3-Hydroxybutanoyl-[acyl-carrier protein] + NADP+ <=> Acetoacetyl-[acp] + NADPH + H+ (R04533, EC 1.1.1.100). Catalysed by 3-oxoacyl-[acyl-carrier protein] reductase: Thebr_1316, Thebr_2237.
3. (3R)-3-Hydroxybutanoyl-[acyl-carrier protein] => But-2-enoyl-[acyl-carrier protein]. (3R)-3-Hydroxybutanoyl-[acyl-carrier protein] <=> But-2-enoyl-[acyl-carrier protein] + H2O (R04428, EC 4.2.1.59). Catalysed by 3-hydroxyacyl-[acyl-carrier-protein] dehydratase: Thebr_2134.
4. But-2-enoyl-[acyl-carrier protein] => Butyryl-[acp]. Butyryl-[acp] + NAD+ <=> But-2-enoyl-[acyl-carrier protein] + NADH + H+ (R04429, EC 1.3.1.9). Catalysed by enoyl-[acyl-carrier protein] reductase II: Thebr_1318.
5. Butyryl-[acp] + Malonyl-[acyl-carrier protein] => 3-Oxohexanoyl-[acp]. Butyryl-[acp] + Malonyl-[acyl-carrier protein] <=> 3-Oxohexanoyl-[acp] + CO2 + Acyl-carrier protein (R04952, EC 2.3.1.179). Catalysed by 3-oxoacyl-[acyl-carrier-protein] synthase II: Thebr_1314.
6. 3-Oxohexanoyl-[acp] => (3R)-3-Hydroxyhexanoyl-[acyl-carrier protein]. (3R)-3-Hydroxyhexanoyl-[acyl-carrier protein] + NADP+ <=> 3-Oxohexanoyl-[acp] + NADPH + H+ (R04953, EC 1.1.1.100). Catalysed by 3-oxoacyl-[acyl-carrier protein] reductase: Thebr_1316, Thebr_2237.
7. (3R)-3-Hydroxyhexanoyl-[acyl-carrier protein] => trans-Hex-2-enoyl-[acp]. (3R)-3-Hydroxyhexanoyl-[acyl-carrier protein] <=> trans-Hex-2-enoyl-[acp] + H2O (R04954, EC 4.2.1.59). Catalysed by 3-hydroxyacyl-[acyl-carrier-protein] dehydratase: Thebr_2134.
8. trans-Hex-2-enoyl-[acp] => Hexanoyl-[acp]. Hexanoyl-[acp] + NAD+ <=> trans-Hex-2-enoyl-[acp] + NADH + H+ (R04955, EC 1.3.1.9). Catalysed by enoyl-[acyl-carrier protein] reductase II: Thebr_1318.
9. Hexanoyl-[acp] + Malonyl-[acyl-carrier protein] => 3-Oxooctanoyl-[acp]. Hexanoyl-[acp] + Malonyl-[acyl-carrier protein] <=> 3-Oxooctanoyl-[acp] + CO2 + Acyl-carrier protein (R04957, EC 2.3.1.179). Catalysed by 3-oxoacyl-[acyl-carrier-protein] synthase II: Thebr_1314.
10. 3-Oxooctanoyl-[acp] => (3R)-3-Hydroxyoctanoyl-[acyl-carrier protein]. (3R)-3-Hydroxyoctanoyl-[acyl-carrier protein] + NADP+ <=> 3-Oxooctanoyl-[acp] + NADPH + H+ (R04536, EC 1.1.1.100). Catalysed by 3-oxoacyl-[acyl-carrier protein] reductase: Thebr_1316, Thebr_2237.
11. (3R)-3-Hydroxyoctanoyl-[acyl-carrier protein] => trans-Oct-2-enoyl-[acp]. (3R)-3-Hydroxyoctanoyl-[acyl-carrier protein] <=> trans-Oct-2-enoyl-[acp] + H2O (R04537, EC 4.2.1.59). Catalysed by 3-hydroxyacyl-[acyl-carrier-protein] dehydratase: Thebr_2134.
12. trans-Oct-2-enoyl-[acp] => Octanoyl-[acp]. Octanoyl-[acp] + NAD+ <=> trans-Oct-2-enoyl-[acp] + NADH + H+ (R04958, EC 1.3.1.9). Catalysed by enoyl-[acyl-carrier protein] reductase II: Thebr_1318.
13. Octanoyl-[acp] + Malonyl-[acyl-carrier protein] => 3-Oxodecanoyl-[acp]. Octanoyl-[acp] + Malonyl-[acyl-carrier protein] <=> 3-Oxodecanoyl-[acp] + CO2 + Acyl-carrier protein (R04960, EC 2.3.1.179). Catalysed by 3-oxoacyl-[acyl-carrier-protein] synthase II: Thebr_1314.
14. 3-Oxodecanoyl-[acp] => (3R)-3-Hydroxydecanoyl-[acyl-carrier protein]. (3R)-3-Hydroxydecanoyl-[acyl-carrier protein] + NADP+ <=> 3-Oxodecanoyl-[acp] + NADPH (R04534, EC 1.1.1.100). Catalysed by 3-oxoacyl-[acyl-carrier protein] reductase: Thebr_1316, Thebr_2237.
15. (3R)-3-Hydroxydecanoyl-[acyl-carrier protein] => trans-Dec-2-enoyl-[acp]. (3R)-3-Hydroxydecanoyl-[acyl-carrier protein] <=> trans-Dec-2-enoyl-[acp] + H2O (R04535, EC 4.2.1.59). Catalysed by 3-hydroxyacyl-[acyl-carrier-protein] dehydratase: Thebr_2134.
16. trans-Dec-2-enoyl-[acp] => Decanoyl-[acp]. Decanoyl-[acp] + NAD+ <=> trans-Dec-2-enoyl-[acp] + NADH + H+ (R04961, EC 1.3.1.9). Catalysed by enoyl-[acyl-carrier protein] reductase II: Thebr_1318.
17. Decanoyl-[acp] + Malonyl-[acyl-carrier protein] => 3-Oxododecanoyl-[acp]. Decanoyl-[acp] + Malonyl-[acyl-carrier protein] <=> 3-Oxododecanoyl-[acp] + CO2 + Acyl-carrier protein (R04963, EC 2.3.1.179). Catalysed by 3-oxoacyl-[acyl-carrier-protein] synthase II: Thebr_1314.
18. 3-Oxododecanoyl-[acp] => (3R)-3-Hydroxydodecanoyl-[acyl-carrier protein]. (3R)-3-Hydroxydodecanoyl-[acyl-carrier protein] + NADP+ <=> 3-Oxododecanoyl-[acp] + NADPH + H+ (R04964, EC 1.1.1.100). Catalysed by 3-oxoacyl-[acyl-carrier protein] reductase: Thebr_1316, Thebr_2237.
19. (3R)-3-Hydroxydodecanoyl-[acyl-carrier protein] => trans-Dodec-2-enoyl-[acp]. (3R)-3-Hydroxydodecanoyl-[acyl-carrier protein] <=> trans-Dodec-2-enoyl-[acp] + H2O (R04965, EC 4.2.1.59). Catalysed by 3-hydroxyacyl-[acyl-carrier-protein] dehydratase: Thebr_2134.
20. trans-Dodec-2-enoyl-[acp] => Dodecanoyl-[acyl-carrier protein]. Dodecanoyl-[acyl-carrier protein] + NAD+ <=> trans-Dodec-2-enoyl-[acp] + NADH + H+ (R04724, EC 1.3.1.9). Catalysed by enoyl-[acyl-carrier protein] reductase II: Thebr_1318.
21. Dodecanoyl-[acyl-carrier protein] + Malonyl-[acyl-carrier protein] => 3-Oxotetradecanoyl-[acp]. Dodecanoyl-[acyl-carrier protein] + Malonyl-[acyl-carrier protein] <=> 3-Oxotetradecanoyl-[acp] + CO2 + Acyl-carrier protein (R04726, EC 2.3.1.179). Catalysed by 3-oxoacyl-[acyl-carrier-protein] synthase II: Thebr_1314.
22. 3-Oxotetradecanoyl-[acp] => (3R)-3-Hydroxytetradecanoyl-[acyl-carrier protein]. (3R)-3-Hydroxytetradecanoyl-[acyl-carrier protein] + NADP+ <=> 3-Oxotetradecanoyl-[acp] + NADPH + H+ (R04566, EC 1.1.1.100). Catalysed by 3-oxoacyl-[acyl-carrier protein] reductase: Thebr_1316, Thebr_2237.
23. (3R)-3-Hydroxytetradecanoyl-[acyl-carrier protein] => trans-Tetradec-2-enoyl-[acp]. (3R)-3-Hydroxytetradecanoyl-[acyl-carrier protein] <=> trans-Tetradec-2-enoyl-[acp] + H2O (R04568, EC 4.2.1.59). Catalysed by 3-hydroxyacyl-[acyl-carrier-protein] dehydratase: Thebr_2134.
24. trans-Tetradec-2-enoyl-[acp] => Tetradecanoyl-[acp]. Tetradecanoyl-[acp] + NAD+ <=> trans-Tetradec-2-enoyl-[acp] + NADH + H+ (R04966, EC 1.3.1.9). Catalysed by enoyl-[acyl-carrier protein] reductase II: Thebr_1318.
25. Tetradecanoyl-[acp] + Malonyl-[acyl-carrier protein] => 3-Oxohexadecanoyl-[acp]. Tetradecanoyl-[acp] + Malonyl-[acyl-carrier protein] <=> 3-Oxohexadecanoyl-[acp] + CO2 + Acyl-carrier protein (R04968, EC 2.3.1.179). Catalysed by 3-oxoacyl-[acyl-carrier-protein] synthase II: Thebr_1314.
26. 3-Oxohexadecanoyl-[acp] => (3R)-3-Hydroxypalmitoyl-[acyl-carrier protein]. (3R)-3-Hydroxypalmitoyl-[acyl-carrier protein] + NADP+ <=> 3-Oxohexadecanoyl-[acp] + NADPH + H+ (R04543, EC 1.1.1.100). Catalysed by 3-oxoacyl-[acyl-carrier protein] reductase: Thebr_1316, Thebr_2237.
27. (3R)-3-Hydroxypalmitoyl-[acyl-carrier protein] => trans-Hexadec-2-enoyl-[acp]. (3R)-3-Hydroxypalmitoyl-[acyl-carrier protein] <=> trans-Hexadec-2-enoyl-[acp] + H2O (R04544, EC 4.2.1.59). Catalysed by 3-hydroxyacyl-[acyl-carrier-protein] dehydratase: Thebr_2134.
28. trans-Hexadec-2-enoyl-[acp] => Hexadecanoyl-[acp]. Hexadecanoyl-[acp] + NAD+ <=> trans-Hexadec-2-enoyl-[acp] + NADH + H+ (R04969, EC 1.3.1.9). Catalysed by enoyl-[acyl-carrier protein] reductase II: Thebr_1318.

## Reaction sequence 2 (genes listed for only part of it)
1. Acetyl-CoA => Malonyl-CoA. Reaction R00742. No gene is listed for this step.
2. Malonyl-CoA => Malonyl-[acyl-carrier protein]. Malonyl-CoA + Acyl-carrier protein <=> CoA + Malonyl-[acyl-carrier protein] (R01626, EC 2.3.1.39). Catalysed by [acyl-carrier-protein] S-malonyltransferase: Thebr_1317.
3. From the substrate of step 1: Acetyl-CoA => Acetyl-[acyl-carrier protein]. Reaction R01624. No gene is listed for this step.
4. Acetyl-[acyl-carrier protein] + Malonyl-[acyl-carrier protein] => Acetoacetyl-[acp]. Reaction R04355 (Thebr_1314), as in step 1 of reaction sequence 1.
Alternative to steps 3-4: Acetyl-CoA + Malonyl-[acyl-carrier protein] => Acetoacetyl-[acp]. Acetyl-CoA + Malonyl-[acyl-carrier protein] <=> Acetoacetyl-[acp] + CoA + CO2 (R10707, EC 2.3.1.180). Catalysed by 3-oxoacyl-[acyl-carrier-protein] synthase III: Thebr_1319.

## Further reactions
Hexadecanoic acid => Palmitoyl-CoA. ATP + Hexadecanoic acid + CoA <=> AMP + Palmitoyl-CoA + Diphosphate (R01280, EC 6.2.1.3). Catalysed by long-chain-fatty-acid---CoA ligase: Thebr_0594.
Hexadecanoyl-[acp] => 3-Oxostearoyl-[acp]. Hexadecanoyl-[acp] + Malonyl-[acyl-carrier protein] <=> 3-Oxostearoyl-[acp] + Acyl-carrier protein + CO2 (R07762, EC 2.3.1.179). Catalysed by 3-oxoacyl-[acyl-carrier-protein] synthase II: Thebr_1314.
3-Oxostearoyl-[acp] => (3R)-3-Hydroxyoctadecanoyl-[acyl-carrier protein]. 3-Oxostearoyl-[acp] + NADPH + H+ <=> (3R)-3-Hydroxyoctadecanoyl-[acyl-carrier protein] + NADP+ (R07763, EC 1.1.1.100). Catalysed by 3-oxoacyl-[acyl-carrier protein] reductase: Thebr_1316, Thebr_2237.
(3R)-3-Hydroxyoctadecanoyl-[acyl-carrier protein] => (2E)-Octadecenoyl-[acp]. (3R)-3-Hydroxyoctadecanoyl-[acyl-carrier protein] <=> (2E)-Octadecenoyl-[acp] + H2O (R07764, EC 2.3.1.-, 4.2.1.-). Catalysed by 3-hydroxyacyl-[acyl-carrier-protein] dehydratase: Thebr_2134.
(2E)-Octadecenoyl-[acp] => Octadecanoyl-[acyl-carrier protein]. (2E)-Octadecenoyl-[acp] + NADH + H+ <=> Octadecanoyl-[acyl-carrier protein] + NAD+ (R07765, EC 1.3.1.9). Catalysed by enoyl-[acyl-carrier protein] reductase II: Thebr_1318.

This pathway is Fatty acid metabolism - Thermoanaerobacter brockii.
KEGG pathway tbo01212
Class: Pathway map

## Modules complete in this genome
beta-Oxidation, acyl-CoA synthesis (M00086)
Fatty acid biosynthesis, elongation (M00083)
